# Cardiolipin Biosynthesis CL(a-13:0/18:2(9Z,11Z)/a-13:0/i-13:0) (SMP0043347, PW044251)

Organism: Homo sapiens
Category: Disease

## Summary
Cardiolipin (CL) is an important component of the inner mitochondrial membrane where it constitutes about 20% of the total lipid composition. It is essential for the optimal function of numerous enzymes that are involved in mitochondrial energy metabolism. (Wikipedia) Cardiolipin biosynthesis occurs mainly in the mitochondria, but there also exists an alternative synthesis route for CDP-diacylglycerol that takes place in the endoplasmic reticulum. This second route may supplement this pathway. All membrane-localized enzymes are coloured dark green in the image. First, dihydroxyacetone phosphate (or glycerone phosphate) from glycolysis is used by the cytosolic enzyme glycerol-3-phosphate dehydrogenase [NAD(+)] to synthesize sn-glycerol 3-phosphate. Second, the mitochondrial outer membrane enzyme glycerol-3-phosphate acyltransferase esterifies an acyl-group to the sn-1 position of sn-glycerol 3-phosphate to form 1-acyl-sn-glycerol 3-phosphate (lysophosphatidic acid or LPA). Third, the enzyme 1-acyl-sn-glycerol-3-phosphate acyltransferase converts LPA into phosphatidic acid (PA or 1,2-diacyl-sn-glycerol 3-phosphate) by esterifying an acyl-group to the sn-2 position of the glycerol backbone. PA is then transferred to the inner mitochondrial membrane to continue cardiolipin synthesis. Fourth, magnesium-dependent phosphatidate cytidylyltransferase catalyzes the conversion of PA into CDP-diacylglycerol. Fifth, CDP-diacylglycerol--glycerol-3-phosphate 3-phosphatidyltransferase synthesizes phosphatidylglycerophosphate (PGP). Sixth, phosphatidylglycerophosphatase and protein-tyrosine phosphatase dephosphorylates PGP to form phosphatidylglycerol (PG). Last, cardiolipin synthase catalyzes the synthesis of cardiolipin by transferring a phosphatidyl group from a second CDP-diacylglycerol to PG. It requires a divalent metal cation cofactor. Newly synthesized cardiolipins undergo remodeling, a process carried out by the enzyme tafazzin. A mutated tafazzin gene disrupts this post-synthetic remodeling and causes Barth syndrome (BTHS), an X-linked human disease (PMID: 16973164). BTHS patients seem to lack acyl specificity and consequently, many potential cardiolipin species can exist (PMID: 16226238).

## Steps
1. NADH + Dihydroxyacetone phosphate + Hydrogen Ion => NAD + Glycerol 3-phosphate; catalyst: Glycerol-3-phosphate dehydrogenase [NAD(+)], cytoplasmic (GPD1)
2. Anteisotridecanoyl-CoA + Glycerol 3-phosphate => Coenzyme A + LPA(a-13:0/0:0); catalyst: Glycerol-3-phosphate acyltransferase 1, mitochondrial (GPAM)
3. LPA(a-13:0/0:0) + (9Z,11Z)-Octadecadienoyl-CoA => Coenzyme A + PA(a-13:0/18:2(9Z,11Z)); catalyst: 1-acyl-sn-glycerol-3-phosphate acyltransferase epsilon (AGPAT5)
4. Cytidine triphosphate + PA(a-13:0/18:2(9Z,11Z)) => CDP-DG(a-13:0/18:2(9Z,11Z)) + Pyrophosphate; catalyst: Phosphatidate cytidylyltransferase 2 (CDS2); EC 2.7.7.41
5. CDP-DG(a-13:0/18:2(9Z,11Z)) + Glycerol 3-phosphate => Cytidine monophosphate + PGP(a-13:0/18:2(9Z,11Z)); catalyst: CDP-diacylglycerol--glycerol-3-phosphate 3-phosphatidyltransferase, mitochondrial (PGS1); EC 2.7.8.5
6. Water + PGP(a-13:0/18:2(9Z,11Z)) => PG(a-13:0/18:2(9Z,11Z)) + Phosphate; catalyst: Phosphatidylglycerophosphatase and protein-tyrosine phosphatase 1 (PTPMT1)
7. PG(a-13:0/18:2(9Z,11Z)) + CDP-DG(a-13:0/i-13:0) => Cytidine monophosphate + CL(a-13:0/18:2(9Z,11Z)/a-13:0/i-13:0); catalyst: Cardiolipin synthase (CRLS1)

## Linked pathways
Glycolysis via Dihydroxyacetone phosphate

## Proteins
Phosphatidate cytidylyltransferase 2 (CDS2, O95674); Cardiolipin synthase (CRLS1, Q9UJA2); CDP-diacylglycerol--glycerol-3-phosphate 3-phosphatidyltransferase, mitochondrial (PGS1, Q32NB8); Glycerol-3-phosphate acyltransferase 1, mitochondrial (GPAM, Q9HCL2); Glycerol-3-phosphate dehydrogenase [NAD(+)], cytoplasmic (GPD1, P21695); Phosphatidylglycerophosphatase and protein-tyrosine phosphatase 1 (PTPMT1, Q8WUK0); 1-acyl-sn-glycerol-3-phosphate acyltransferase epsilon (AGPAT5, Q9NUQ2)

## Metabolites
(9Z,11Z)-Octadecadienoyl-CoA; Anteisotridecanoyl-CoA; CDP-DG(a-13:0/18:2(9Z,11Z)); CDP-DG(a-13:0/i-13:0); CL(a-13:0/18:2(9Z,11Z)/a-13:0/i-13:0); Coenzyme A; Cytidine monophosphate; Cytidine triphosphate; Dihydroxyacetone phosphate; Glycerol 3-phosphate; Hydrogen Ion; LPA(a-13:0/0:0); NAD; NADH; PA(a-13:0/18:2(9Z,11Z)); PG(a-13:0/18:2(9Z,11Z)); PGP(a-13:0/18:2(9Z,11Z)); Phosphate; Pyrophosphate; Water

## References
PMID 16678169, PMID 21173190, PMID 22409430, PMID 18238778, PMID 16460752, PMID 24549054, PMID 7772607, PMID 14702039, PMID 17974005